2702.482 (emmamglass/bacterialvaginosis_interactions): Transport
Organism: Gardnerella vaginalis
61 reactions.
The model file names no subsystems; reactions are grouped by the subsystem or pathway that their identifiers have in BiGG, VMH, KEGG or MetaCyc, so a group may be only a fragment of its pathway.

1. fatty acid peroxisomal transport
   tetracosanoate [extracellular] ⇌ tetracosanoate [cytosol]

2. Trans-Rxnavi-26433.Ce.Brachyexp.Cpd0-1133_Cpd0-1133
   Celloheptaose [extracellular] ⇌ Celloheptaose [cytosol]

3. LalaDgluMdapDala (pentapeptide) transport via diffusion (extracellular to periplasm)
   L-alanine-D-glutamate-meso-2,6-diaminoheptanedioate-D-alanine [extracellular] ⇌ L-alanine-D-glutamate-meso-2,6-diaminoheptanedioate-D-alanine [cytosol]

4. Acyl-[acyl-carrier-protein] transporter, mitochondrial
   Acetyl-ACP [extracellular] ⇌ Acetyl-ACP [cytosol]

5. Dipeptide transport (ala-his)
   L-ala-L-his [extracellular] ⇌ L-ala-L-his [cytosol]

6. Acyl-[acyl-carrier-protein] transporter, mitochondrial
   hexadecanoyl-acp [extracellular] ⇌ hexadecanoyl-acp [cytosol]

7. manganese transport in via permease (no H+)
   Mn2+ [extracellular] ⇌ Mn2+ [cytosol]

8. fructoselysine transporter via diffusion (extracellular)
   fructoselysine [extracellular] ⇌ fructoselysine [cytosol]

9. Fructoselysine transport via proton symport (periplasm)
   fructoselysine [extracellular] + H+ [extracellular] ⇌ H+ [cytosol] + fructoselysine [cytosol]

10. rxn43341_c, EC 7.2.4.2
   Oxaloacetate [extracellular] + H+ [extracellular] + 2 Na+ [extracellular] ⇌ 2 Na+ [cytosol] + CO2 [cytosol] + Pyruvate [cytosol]

11. Sulfite Reductase (methylmenaquinone)
   Sulfite [extracellular] + 3 methymenaquinol 7 [extracellular] ⇌ 3 methylmenaquinone 7 [cytosol] + 3 H2O [cytosol] + H2S [cytosol]

12. Tetrathionate Reductase
   Tetrathionate [extracellular] + methymenaquinol 7 [extracellular] ⇌ 2 H2S2O3 [cytosol] + methylmenaquinone 7 [cytosol]

13. Fe (III) Reductase (methylmenaquinone 7: 2H per 2 e-)
   2 fe3 [extracellular] + methymenaquinol 7 [extracellular] ⇌ 2 Fe2+ [cytosol] + 2 H+ [cytosol] + methylmenaquinone 7 [cytosol]

14. Co(III) Reductase: S. oneidensis
   methymenaquinol 7 [extracellular] + 2 Co3+ [extracellular] ⇌ 2 H+ [cytosol] + 2 Co2+ [cytosol] + methylmenaquinone 7 [cytosol]

15. cobalt (Co+2) transport out via proton antiport (periplasm)
   H+ [extracellular] + Co2+ [extracellular] ⇌ H+ [cytosol] + Co2+ [cytosol]

16. Dipeptide transport (met-ala)
   L-met-L-ala [extracellular] ⇌ L-met-L-ala [cytosol]

17. L-Prolinylglycine transport via diffusion (extracellular to periplasm)
   L-Prolinylglycine [extracellular] ⇌ L-Prolinylglycine [cytosol]

18. 3-Methyl-2-oxopentanoate transport, diffusion, mitochondrial
   3MOP [extracellular] ⇌ 3MOP [cytosol]

19. Dipeptide transport (ala-gln)
   L-ala-L-gln [extracellular] ⇌ L-ala-L-gln [cytosol]

20. squalene endoplamic reticular transport
   Supraene [extracellular] ⇌ Supraene [cytosol]

21. fatty acid peroxisomal transport via ABC system
   Tetradecenoyl-CoA [extracellular] + H2O [extracellular] + ATP [cytosol] ⇌ Tetradecenoyl-CoA [cytosol] + ADP [cytosol] + Phosphate [cytosol] + H+ [cytosol]

22. JM_Cre_733
   Citrate [extracellular] + Oxaloacetate [extracellular] + H+ [extracellular] ⇌ Oxaloacetate [cytosol] + H+ [cytosol] + Citrate [cytosol]

23. Chloride/Proton Antiport
   2 Cl- [extracellular] + H+ [extracellular] ⇌ H+ [cytosol] + 2 Cl- [cytosol]

24. Transport of dethiobiotin, mitochondrial
   Dethiobiotin [extracellular] ⇌ Dethiobiotin [cytosol]

25. -
   Malonyl-CoA [extracellular] ⇌ Malonyl-CoA [cytosol]

26. sulfite transport via diffusion (extracellular to periplasm)
   Sulfite [extracellular] ⇌ Sulfite [cytosol]

27. sphinganine 1-phosphate endoplasmic reticular transport
   Sphinganine 1-phosphate [extracellular] ⇌ Sphinganine 1-phosphate [cytosol]

28. 5-Methyltetrahydrofolate transport via diffusion
   5-Methyltetrahydrofolate [extracellular] ⇌ 5-Methyltetrahydrofolate [cytosol]

29. TRANS-RXN0-480.cp
   Selenocysteine [extracellular] ⇌ Selenocysteine [cytosol]

30. Thiamine Diphosphate Transport (Plastidial Membrane)
   TPP [extracellular] ⇌ TPP [cytosol]

31. magnesium transport in/out via permease (no H+), EC 1.A.35.-.-
   Mg [extracellular] ⇌ Mg [cytosol]

32. Dipeptide transport (ala-leu)
   L-ala-L-leu [extracellular] ⇌ L-ala-L-leu [cytosol]

33. Trans-Rxnbwi-115486.Ce.Maizeexp.D-Ala-D-Ala_D-Ala-D-Ala
   Ala-Ala [extracellular] ⇌ Ala-Ala [cytosol]

34. all-trans-Octaprenyl diphosphate
   Farnesylfarnesylgeraniol [extracellular] ⇌ Farnesylfarnesylgeraniol [cytosol]

35. 3-methyl-2-oxobutanoate transport, diffusion, mitochondrial
   3-Methyl-2-oxobutanoate [extracellular] ⇌ 3-Methyl-2-oxobutanoate [cytosol]

36. TRANS-RXN0-479.cp
   Selenite [extracellular] + H2O [extracellular] + ATP [cytosol] ⇌ ADP [cytosol] + Phosphate [cytosol] + H+ [cytosol] + Selenite [cytosol]

37. catechol transport via diffusion ( periplasm)
   Catechol [extracellular] ⇌ Catechol [cytosol]

38. dAMP transport via diffusion (extracellular to periplasm)
   dAMP [extracellular] ⇌ dAMP [cytosol]

39. calcium (Ca+2) transport via diffusion (extracellular to periplasm)
   Ca2+ [extracellular] ⇌ Ca2+ [cytosol]

40. UDP-N-acetyl-D-glucosamine transport via diffusion (extracellular to periplasm)
   UDP-N-acetylglucosamine [extracellular] ⇌ UDP-N-acetylglucosamine [cytosol]

41. farnesyl diphosphate transport (mitochondrial)
   Farnesyldiphosphate [extracellular] ⇌ Farnesyldiphosphate [cytosol]

42. Intracellular_FADH2_transport
   FADH2 [extracellular] ⇌ FADH2 [cytosol]

43. Cotransport of L-cysteine and H+
   2 H+ [extracellular] + 2 L-Cysteine [extracellular] ⇌ 2 H+ [cytosol] + 2 L-Cysteine [cytosol]

44. Aspartate:Na+ symporter
   L-Aspartate [extracellular] + Na+ [extracellular] ⇌ L-Aspartate [cytosol] + Na+ [cytosol]

45. Cotransport of L-glycine and H+
   2 Glycine [extracellular] + 2 H+ [extracellular] ⇌ 2 Glycine [cytosol] + 2 H+ [cytosol]

46. Cotransport of L-alanine and H+
   2 L-Alanine [extracellular] + 2 H+ [extracellular] ⇌ 2 L-Alanine [cytosol] + 2 H+ [cytosol]

47. Trans-Rxnbwi-115637.Ce.Maizeexp.Val_Val
   H+ [extracellular] + L-Valine [extracellular] ⇌ H+ [cytosol] + L-Valine [cytosol]

48. L-lysine transport in via proton symport (periplasm)
   L-Lysine [extracellular] + H+ [extracellular] ⇌ L-Lysine [cytosol] + H+ [cytosol]

49. Cotransport of L-phenylalanine and H+
   2 L-Phenylalanine [extracellular] + 2 H+ [extracellular] ⇌ 2 L-Phenylalanine [cytosol] + 2 H+ [cytosol]

50. Cotransport of L-leucine and H+
   2 H+ [extracellular] + 2 L-Leucine [extracellular] ⇌ 2 H+ [cytosol] + 2 L-Leucine [cytosol]

51. Trans-Rxnbwi-115637.Ce.Maizeexp.Ile_Ile
   H+ [extracellular] + L-Isoleucine [extracellular] ⇌ H+ [cytosol] + L-Isoleucine [cytosol]

52. Trans-Rxnbwi-115362.Ce.Maizeexp.Asn_Asn
   L-Asparagine [extracellular] ⇌ L-Asparagine [cytosol]

53. Trans-Rxnbwi-115637.Ce.Maizeexp.Thr_Thr
   H+ [extracellular] + L-Threonine [extracellular] ⇌ H+ [cytosol] + L-Threonine [cytosol]

54. D-Glucose Transport Via Pep:Pyr Pts
   D-Glucose [extracellular] + Phosphoenolpyruvate [cytosol] → Pyruvate [cytosol] + D-glucose-6-phosphate [cytosol]

55. sodium independent glutamine/arginine exchange
   L-Arginine [extracellular] + L-Glutamine [extracellular] ⇌ L-Arginine [cytosol] + L-Glutamine [cytosol]

56. Trans-Rxnbwi-115637.Ce.Maizeexp.Trp_Trp, EC 2.A.3.1.-
   L-Tryptophan [extracellular] + H+ [extracellular] ⇌ L-Tryptophan [cytosol] + H+ [cytosol]

57. Cotransport of L-methionine and H+
   2 L-Methionine [extracellular] + 2 H+ [extracellular] ⇌ 2 L-Methionine [cytosol] + 2 H+ [cytosol]

58. -
   L-Glutamate [extracellular] + L-Proline [extracellular] ⇌ L-Glutamate [cytosol] + L-Proline [cytosol]

59. Cotransport of L-serine and H+
   2 L-Serine [extracellular] + 2 H+ [extracellular] ⇌ 2 L-Serine [cytosol] + 2 H+ [cytosol]

60. Cotransport of L-histidine and H+
   2 H+ [extracellular] + 2 L-Histidine [extracellular] ⇌ 2 H+ [cytosol] + 2 L-Histidine [cytosol]

61. Trans-Rxnbwi-115637.Ce.Maizeexp.Tyr_Tyr, EC 2.A.3.1.-
   L-Tyrosine [extracellular] + H+ [extracellular] ⇌ H+ [cytosol] + L-Tyrosine [cytosol]